A KEGG organism pathway
Organism: Nocardioides sp. WV_118_6 (Prokaryotes > Bacteria > Actinomycetota > Nocardioides)
Derived from the reference map by orthology, which does not show that the pathway is active here.
Only part of this genome's gene assignments is listed here.

[Reaction sequence 1 (genes listed for only part of it)]
1) Pyruvate => (S)-2-Acetolactate. (S)-2-Acetolactate + CO2 <=> 2 Pyruvate (R00226, EC 2.2.1.6). Catalysed by acetolactate synthase I/III small subunit: ilvN (ABFU82_12090).
2) (S)-2-Acetolactate <=> 3-Hydroxy-3-methyl-2-oxobutanoic acid (R05071, EC 1.1.1.86). Catalysed by ketol-acid reductoisomerase: ilvC (ABFU82_12085).
3) 3-Hydroxy-3-methyl-2-oxobutanoic acid => (R)-2,3-Dihydroxy-3-methylbutanoate. (R)-2,3-Dihydroxy-3-methylbutanoate + NADP+ <=> 3-Hydroxy-3-methyl-2-oxobutanoic acid + NADPH + H+ (R04440, EC 1.1.1.86). Catalysed by ketol-acid reductoisomerase: ilvC.
Alternative to steps 2-3: (S)-2-Acetolactate => (R)-2,3-Dihydroxy-3-methylbutanoate. (R)-2,3-Dihydroxy-3-methylbutanoate + NADP+ <=> (S)-2-Acetolactate + NADPH + H+ (R04439, EC 1.1.1.86). Catalysed by ketol-acid reductoisomerase: ilvC.
4) (R)-2,3-Dihydroxy-3-methylbutanoate => 3-Methyl-2-oxobutanoic acid. (R)-2,3-Dihydroxy-3-methylbutanoate <=> 3-Methyl-2-oxobutanoic acid + H2O (R04441, EC 4.2.1.9). Catalysed by dihydroxy-acid dehydratase: ilvD (ABFU82_12140).
5) 3-Methyl-2-oxobutanoic acid <=> L-Valine. Reaction R01214.
6) New starting compound: 2-Oxobutanoate => (S)-2-Aceto-2-hydroxybutanoate. Pyruvate + 2-Oxobutanoate <=> (S)-2-Aceto-2-hydroxybutanoate + CO2 (R08648, EC 2.2.1.6). Catalysed by acetolactate synthase I/III small subunit: ilvN.
7) (S)-2-Aceto-2-hydroxybutanoate <=> (R)-3-Hydroxy-3-methyl-2-oxopentanoate (R05069, EC 1.1.1.86). Catalysed by ketol-acid reductoisomerase: ilvC.
8) (R)-3-Hydroxy-3-methyl-2-oxopentanoate => (R)-2,3-Dihydroxy-3-methylpentanoate. (R)-2,3-Dihydroxy-3-methylpentanoate + NADP+ <=> (R)-3-Hydroxy-3-methyl-2-oxopentanoate + NADPH + H+ (R05068, EC 1.1.1.86). Catalysed by ketol-acid reductoisomerase: ilvC.
9) (R)-2,3-Dihydroxy-3-methylpentanoate => (S)-3-Methyl-2-oxopentanoic acid. (R)-2,3-Dihydroxy-3-methylpentanoate <=> (S)-3-Methyl-2-oxopentanoic acid + H2O (R05070, EC 4.2.1.9). Catalysed by dihydroxy-acid dehydratase: ilvD.
10) (S)-3-Methyl-2-oxopentanoic acid <=> L-Isoleucine. Reaction R02199.

[Reaction sequence 2 (genes listed for only part of it)]
1) L-Aspartate => 4-Phospho-L-aspartate. ATP + L-Aspartate <=> ADP + 4-Phospho-L-aspartate (R00480, EC 2.7.2.4). Catalysed by aspartate kinase: ABFU82_17720.
2) 4-Phospho-L-aspartate => L-Aspartate 4-semialdehyde. Reaction R02291.
3) L-Aspartate 4-semialdehyde => (2S,4S)-4-Hydroxy-2,3,4,5-tetrahydrodipicolinate. L-Aspartate 4-semialdehyde + Pyruvate <=> (2S,4S)-4-Hydroxy-2,3,4,5-tetrahydrodipicolinate + H2O (R10147, EC 4.3.3.7). Catalysed by 4-hydroxy-tetrahydrodipicolinate synthase: dapA (ABFU82_08370).
4) (2S,4S)-4-Hydroxy-2,3,4,5-tetrahydrodipicolinate => 2,3,4,5-Tetrahydrodipicolinate. 2,3,4,5-Tetrahydrodipicolinate + NAD+ + H2O <=> (2S,4S)-4-Hydroxy-2,3,4,5-tetrahydrodipicolinate + NADH + H+ (R04198, EC 1.17.1.8). Catalysed by 4-hydroxy-tetrahydrodipicolinate reductase: dapB (ABFU82_03950). Alternatively: 2,3,4,5-Tetrahydrodipicolinate + NADP+ + H2O <=> (2S,4S)-4-Hydroxy-2,3,4,5-tetrahydrodipicolinate + NADPH + H+ (R04199, EC 1.17.1.8). Catalysed by 4-hydroxy-tetrahydrodipicolinate reductase: dapB.
5) 2,3,4,5-Tetrahydrodipicolinate => N-Succinyl-2-L-amino-6-oxoheptanedioate. Succinyl-CoA + 2,3,4,5-Tetrahydrodipicolinate + H2O <=> CoA + N-Succinyl-2-L-amino-6-oxoheptanedioate (R04365, EC 2.3.1.117). Catalysed by 2,3,4,5-tetrahydropyridine-2,6-dicarboxylate N-succinyltransferase: dapD (ABFU82_02160).
6) N-Succinyl-2-L-amino-6-oxoheptanedioate => N-Succinyl-LL-2,6-diaminoheptanedioate. N-Succinyl-LL-2,6-diaminoheptanedioate + 2-Oxoglutarate <=> N-Succinyl-2-L-amino-6-oxoheptanedioate + L-Glutamate (R04475, EC 2.6.1.17). Catalysed by N-succinyldiaminopimelate aminotransferase: ABFU82_16145.
7) N-Succinyl-LL-2,6-diaminoheptanedioate => LL-2,6-Diaminoheptanedioate. Reaction R02734.
8) LL-2,6-Diaminoheptanedioate <=> meso-2,6-Diaminoheptanedioate (R02735, EC 5.1.1.7). Catalysed by diaminopimelate epimerase: dapF (ABFU82_25685).
9) meso-2,6-Diaminoheptanedioate => L-Lysine. meso-2,6-Diaminoheptanedioate <=> L-Lysine + CO2 (R00451, EC 4.1.1.20). Catalysed by diaminopimelate decarboxylase: lysA (ABFU82_03475).

[Reaction sequence 3 (genes listed for only part of it)]
1) 5-Phospho-alpha-D-ribose 1-diphosphate => 1-(5-Phospho-D-ribosyl)-ATP. 1-(5-Phospho-D-ribosyl)-ATP + Diphosphate <=> ATP + 5-Phospho-alpha-D-ribose 1-diphosphate (R01071, EC 2.4.2.17). Catalysed by ATP phosphoribosyltransferase: hisG (ABFU82_05570).
2) 1-(5-Phospho-D-ribosyl)-ATP => Phosphoribosyl-AMP. 1-(5-Phospho-D-ribosyl)-ATP + H2O <=> Phosphoribosyl-AMP + Diphosphate (R04035, EC 3.6.1.31). Catalysed by phosphoribosyl-ATP pyrophosphohydrolase: ABFU82_05565.
3) Phosphoribosyl-AMP => 5-(5-Phospho-D-ribosylaminoformimino)-1-(5-phosphoribosyl)-imidazole-4-carboxamide. Phosphoribosyl-AMP + H2O <=> 5-(5-Phospho-D-ribosylaminoformimino)-1-(5-phosphoribosyl)-imidazole-4-carboxamide (R04037, EC 3.5.4.19). Catalysed by phosphoribosyl-AMP cyclohydrolase: hisI (ABFU82_04660).
4) 5-(5-Phospho-D-ribosylaminoformimino)-1-(5-phosphoribosyl)-imidazole-4-carboxamide => N-(5'-Phospho-D-1'-ribulosylformimino)-5-amino-1-(5''-phospho-D-ribosyl)-4-imidazolecarboxamide. Reaction R04640.
5) N-(5'-Phospho-D-1'-ribulosylformimino)-5-amino-1-(5''-phospho-D-ribosyl)-4-imidazolecarboxamide => D-erythro-1-(Imidazol-4-yl)glycerol 3-phosphate. N-(5'-Phospho-D-1'-ribulosylformimino)-5-amino-1-(5''-phospho-D-ribosyl)-4-imidazolecarboxamide + L-Glutamine <=> D-erythro-1-(Imidazol-4-yl)glycerol 3-phosphate + 1-(5'-Phosphoribosyl)-5-amino-4-imidazolecarboxamide + L-Glutamate (R04558, EC 4.3.2.10). Catalysed by imidazole glycerol-phosphate synthase subunit HisF: hisF (ABFU82_04630); imidazole glycerol-phosphate synthase subunit HisH: hisH (ABFU82_04615).
6) D-erythro-1-(Imidazol-4-yl)glycerol 3-phosphate => 3-(Imidazol-4-yl)-2-oxopropyl phosphate. D-erythro-1-(Imidazol-4-yl)glycerol 3-phosphate <=> 3-(Imidazol-4-yl)-2-oxopropyl phosphate + H2O (R03457, EC 4.2.1.19). Catalysed by imidazoleglycerol-phosphate dehydratase: hisB (ABFU82_04610).
7) 3-(Imidazol-4-yl)-2-oxopropyl phosphate => L-Histidinol phosphate. L-Histidinol phosphate + 2-Oxoglutarate <=> 3-(Imidazol-4-yl)-2-oxopropyl phosphate + L-Glutamate (R03243, EC 2.6.1.9). Catalysed by histidinol-phosphate aminotransferase: ABFU82_18950.
8) L-Histidinol phosphate => L-Histidinol. Reaction R03013.
9) L-Histidinol => L-Histidinal. L-Histidinol + NAD+ <=> L-Histidinal + NADH + H+ (R03012, EC 1.1.1.23). Catalysed by histidinol dehydrogenase: hisD (ABFU82_04600).
10) L-Histidinal => L-Histidine. L-Histidinal + H2O + NAD+ <=> L-Histidine + NADH + H+ (R01163, EC 1.1.1.23). Catalysed by histidinol dehydrogenase: hisD.

[Reaction sequence 4 (genes listed for only part of it)]
1) Glycerone phosphate <=> D-Glyceraldehyde 3-phosphate. D-Glyceraldehyde 3-phosphate <=> Glycerone phosphate (R01015, EC 5.3.1.1). Catalysed by triosephosphate isomerase (TIM): tpiA (ABFU82_07135).
2) D-Glyceraldehyde 3-phosphate <=> 3-Phospho-D-glyceroyl phosphate. Reaction R01061 or R01063.
3) 3-Phospho-D-glyceroyl phosphate <=> 3-Phospho-D-glycerate. Reaction R01512.
4) 3-Phospho-D-glycerate <=> 2-Phospho-D-glycerate. 2-Phospho-D-glycerate <=> 3-Phospho-D-glycerate (R01518, EC 5.4.2.11). Catalysed by 2,3-bisphosphoglycerate-dependent phosphoglycerate mutase: ABFU82_14750.
5) 2-Phospho-D-glycerate <=> Phosphoenolpyruvate. 2-Phospho-D-glycerate <=> Phosphoenolpyruvate + H2O (R00658, EC 4.2.1.11). Catalysed by enolase 1/2/3: eno (ABFU82_02005).
6) Phosphoenolpyruvate => Pyruvate. ATP + Pyruvate <=> ADP + Phosphoenolpyruvate (R00200, EC 2.7.1.40). Catalysed by pyruvate kinase: pyk (ABFU82_04765).

[Reaction sequence 5]
1) 3-Phospho-D-glycerate <=> 3-Phosphonooxypyruvate. 3-Phospho-D-glycerate + NAD+ <=> 3-Phosphonooxypyruvate + NADH + H+ (R01513, EC 1.1.1.95). Catalysed by D-3-phosphoglycerate dehydrogenase / 2-oxoglutarate reductase: ABFU82_23420.
2) 3-Phosphonooxypyruvate <=> O-Phospho-L-serine. O-Phospho-L-serine + 2-Oxoglutarate <=> 3-Phosphonooxypyruvate + L-Glutamate (R04173, EC 2.6.1.52). Catalysed by phosphoserine aminotransferase: serC (ABFU82_24700).
3) O-Phospho-L-serine => L-Serine. O-Phospho-L-serine + H2O <=> L-Serine + Orthophosphate (R00582, EC 3.1.3.3). Catalysed by phosphoserine phosphatase: serB (ABFU82_06140).

[Reaction sequence 6]
1) Carbamoyl phosphate + L-Ornithine => L-Citrulline. Carbamoyl phosphate + L-Ornithine <=> Orthophosphate + L-Citrulline (R01398, EC 2.1.3.3). Catalysed by ornithine carbamoyltransferase: argF (ABFU82_05680).
2) L-Citrulline + L-Aspartate => N-(L-Arginino)succinate. ATP + L-Citrulline + L-Aspartate <=> AMP + Diphosphate + N-(L-Arginino)succinate (R01954, EC 6.3.4.5). Catalysed by argininosuccinate synthase: argG (ABFU82_05690).
3) N-(L-Arginino)succinate => L-Arginine + Fumarate. N-(L-Arginino)succinate <=> Fumarate + L-Arginine (R01086, EC 4.3.2.1). Catalysed by argininosuccinate lyase: argH (ABFU82_05700).

[Reaction sequence 7 (genes listed for only part of it)]
1) Oxaloacetate + Acetyl-CoA => Citrate. Citrate + CoA <=> Acetyl-CoA + H2O + Oxaloacetate (R00351, EC 2.3.3.1). Catalysed by citrate synthase: ABFU82_26600.
2) Citrate => Isocitrate. Citrate <=> cis-Aconitate + H2O (R01325, EC 4.2.1.3). Catalysed by aconitate hydratase A / 2-methylisocitrate dehydratase: acnA (ABFU82_05140). Then: Isocitrate <=> cis-Aconitate + H2O (R01900, EC 4.2.1.3). Catalysed by aconitate hydratase A / 2-methylisocitrate dehydratase: acnA. Alternatively: Citrate <=> Isocitrate (R01324, EC 4.2.1.3). Catalysed by aconitate hydratase A / 2-methylisocitrate dehydratase: acnA.
3) Isocitrate => 2-Oxoglutarate. Reaction R01899 then R00268 or R00267 or R00709.

[Reaction sequence 8 (genes listed for only part of it)]
1) L-Glutamate => L-Glutamyl 5-phosphate. ATP + L-Glutamate <=> ADP + L-Glutamyl 5-phosphate (R00239, EC 2.7.2.11). Catalysed by glutamate 5-kinase: proB (ABFU82_12285).
2) L-Glutamyl 5-phosphate => L-Glutamate 5-semialdehyde. Reaction R03313.
3) L-Glutamate 5-semialdehyde => (S)-1-Pyrroline-5-carboxylate. L-Glutamate 5-semialdehyde <=> (S)-1-Pyrroline-5-carboxylate + H2O (R03314). Non-enzymatic.
4) (S)-1-Pyrroline-5-carboxylate => L-Proline. L-Proline + NADP+ <=> (S)-1-Pyrroline-5-carboxylate + NADPH + H+ (R01251, EC 1.5.1.2). Catalysed by pyrroline-5-carboxylate reductase: proC (ABFU82_23915).

[Reaction sequence 9 (genes listed for only part of it)]
1) Phosphoenolpyruvate + D-Erythrose 4-phosphate => 2-Dehydro-3-deoxy-D-arabino-heptonate 7-phosphate. Phosphoenolpyruvate + D-Erythrose 4-phosphate + H2O <=> 2-Dehydro-3-deoxy-D-arabino-heptonate 7-phosphate + Orthophosphate (R01826, EC 2.5.1.54). Catalysed by 3-deoxy-7-phosphoheptulonate synthase: ABFU82_04345.
2) 2-Dehydro-3-deoxy-D-arabino-heptonate 7-phosphate => 3-Dehydroquinate. 2-Dehydro-3-deoxy-D-arabino-heptonate 7-phosphate <=> 3-Dehydroquinate + Orthophosphate (R03083, EC 4.2.3.4). Catalysed by 3-dehydroquinate synthase: aroB (ABFU82_07795).
3) 3-Dehydroquinate => 3-Dehydroshikimate. Reaction R03084.
4) 3-Dehydroshikimate => Shikimate. Reaction R02413.
5) Shikimate => Shikimate 3-phosphate. Reaction R02412.
6) Shikimate 3-phosphate => 5-O-(1-Carboxyvinyl)-3-phosphoshikimate. Phosphoenolpyruvate + Shikimate 3-phosphate <=> Orthophosphate + 5-O-(1-Carboxyvinyl)-3-phosphoshikimate (R03460, EC 2.5.1.19). Catalysed by 3-phosphoshikimate 1-carboxyvinyltransferase: aroA (ABFU82_03135).
7) 5-O-(1-Carboxyvinyl)-3-phosphoshikimate => Chorismate. 5-O-(1-Carboxyvinyl)-3-phosphoshikimate <=> Chorismate + Orthophosphate (R01714, EC 4.2.3.5). Catalysed by chorismate synthase: aroC (ABFU82_07805).

[Reaction sequence 10 (genes listed for only part of it)]
1) L-Aspartate => 4-Phospho-L-aspartate. Reaction R00480 (ABFU82_17720), as in step 1 of reaction sequence 2.
2) 4-Phospho-L-aspartate => L-Aspartate 4-semialdehyde. Reaction R02291.
3) L-Aspartate 4-semialdehyde => L-Homoserine. Reaction R01773 or R01775.
4) L-Homoserine => O-Phospho-L-homoserine. ATP + L-Homoserine <=> ADP + O-Phospho-L-homoserine (R01771, EC 2.7.1.39). Catalysed by homoserine kinase: thrB (ABFU82_03505).
5) O-Phospho-L-homoserine => L-Threonine. O-Phospho-L-homoserine + H2O <=> L-Threonine + Orthophosphate (R01466, EC 4.2.3.1). Catalysed by threonine synthase: thrC (ABFU82_03500), thrC (ABFU82_14295).

[Further reactions]
L-Homocysteine => L-Methionine. 5-Methyltetrahydrofolate + L-Homocysteine <=> Tetrahydrofolate + L-Methionine (R00946, EC 2.1.1.13). Catalysed by 5-methyltetrahydrofolate--homocysteine methyltransferase: metH (ABFU82_06435).
N-Acetyl-L-glutamate => N-Acetyl-L-glutamate 5-phosphate. ATP + N-Acetyl-L-glutamate <=> ADP + N-Acetyl-L-glutamate 5-phosphate (R02649, EC 2.7.2.8). Catalysed by acetylglutamate kinase: argB (ABFU82_05670).
N-Acetyl-L-glutamate 5-phosphate => N-Acetyl-L-glutamate 5-semialdehyde. N-Acetyl-L-glutamate 5-semialdehyde + Orthophosphate + NADP+ <=> N-Acetyl-L-glutamate 5-phosphate + NADPH + H+ (R03443, EC 1.2.1.38). Catalysed by N-acetyl-gamma-glutamyl-phosphate reductase: argC (ABFU82_05655).
L-Methionine => S-Adenosyl-L-methionine. Orthophosphate + Diphosphate + S-Adenosyl-L-methionine <=> ATP + L-Methionine + H2O (R00177, EC 2.5.1.6). Catalysed by S-adenosylmethionine synthetase: metK (ABFU82_07680).
1-(2-Carboxyphenylamino)-1-deoxy-D-ribulose 5-phosphate => Indoleglycerol phosphate. 1-(2-Carboxyphenylamino)-1-deoxy-D-ribulose 5-phosphate <=> Indoleglycerol phosphate + CO2 + H2O (R03508, EC 4.1.1.48). Catalysed by indole-3-glycerol phosphate synthase: trpC (ABFU82_04685).
Indoleglycerol phosphate => L-Tryptophan. L-Serine + Indoleglycerol phosphate <=> L-Tryptophan + D-Glyceraldehyde 3-phosphate + H2O (R02722, EC 4.2.1.20). Catalysed by tryptophan synthase alpha chain: trpA (ABFU82_04695).
D-Erythrose 4-phosphate + D-Fructose 6-phosphate <=> Sedoheptulose 7-phosphate + D-Glyceraldehyde 3-phosphate. Sedoheptulose 7-phosphate + D-Glyceraldehyde 3-phosphate <=> D-Erythrose 4-phosphate + D-Fructose 6-phosphate (R08575, EC 2.2.1.2). Catalysed by transaldolase: tal (ABFU82_07100).
D-Xylulose 5-phosphate <=> D-Ribulose 5-phosphate. D-Ribulose 5-phosphate <=> D-Xylulose 5-phosphate (R01529, EC 5.1.3.1). Catalysed by ribulose-phosphate 3-epimerase: rpe (ABFU82_07595).
D-Fructose 1,6-bisphosphate <=> D-Glyceraldehyde 3-phosphate. D-Fructose 1,6-bisphosphate <=> Glycerone phosphate + D-Glyceraldehyde 3-phosphate (R01068, EC 4.1.2.13). Catalysed by fructose-bisphosphate aldolase, class II: fbaA (ABFU82_16110).
(R)-2-Methylmalate => 2-Methylmaleate. (R)-2-Methylmalate <=> 2-Methylmaleate + H2O (R03896, EC 4.2.1.35). Catalysed by 3-isopropylmalate/(R)-2-methylmalate dehydratase large subunit: leuC (ABFU82_11475), leuC (ABFU82_17145); 3-isopropylmalate/(R)-2-methylmalate dehydratase small subunit: leuD (ABFU82_11470).
2-Methylmaleate => D-erythro-3-Methylmalate. 2-Methylmaleate + H2O <=> D-erythro-3-Methylmalate (R03898, EC 4.2.1.35). Catalysed by 3-isopropylmalate/(R)-2-methylmalate dehydratase large subunit: leuC; 3-isopropylmalate/(R)-2-methylmalate dehydratase small subunit: leuD.
Phenylpyruvate => L-Phenylalanine. L-Phenylalanine + 2-Oxoglutarate <=> Phenylpyruvate + L-Glutamate (R00694, EC 2.6.1.9). Catalysed by histidinol-phosphate aminotransferase: ABFU82_18950.
3-(4-Hydroxyphenyl)pyruvate => L-Tyrosine. L-Tyrosine + 2-Oxoglutarate <=> 3-(4-Hydroxyphenyl)pyruvate + L-Glutamate (R00734, EC 2.6.1.9). Catalysed by histidinol-phosphate aminotransferase: ABFU82_18950.
3-Methyl-2-oxobutanoic acid => alpha-Isopropylmalate. alpha-Isopropylmalate + CoA <=> Acetyl-CoA + 3-Methyl-2-oxobutanoic acid + H2O (R01213, EC 2.3.3.13). Catalysed by 2-isopropylmalate synthase: leuA (ABFU82_10210), cimA (ABFU82_11760).
alpha-Isopropylmalate => (2R,3S)-3-Isopropylmalate. (2R,3S)-3-Isopropylmalate <=> alpha-Isopropylmalate (R10170, EC 4.2.1.33). Catalysed by 3-isopropylmalate/(R)-2-methylmalate dehydratase large subunit: leuC; 3-isopropylmalate/(R)-2-methylmalate dehydratase small subunit: leuD.
L-Glutamate => L-Glutamine. ATP + L-Glutamate + Ammonia <=> ADP + Orthophosphate + L-Glutamine (R00253, EC 6.3.1.2). Catalysed by glutamine synthetase: glnA (ABFU82_08465).
L-Glutamine => L-Glutamate. 2 L-Glutamate + NADP+ <=> L-Glutamine + 2-Oxoglutarate + NADPH + H+ (R00114, EC 1.4.1.13). Catalysed by glutamate synthase (NADPH) large chain: gltB (ABFU82_04755).
Glycine <=> L-Serine. 5,10-Methylenetetrahydrofolate + Glycine + H2O <=> Tetrahydrofolate + L-Serine (R00945, EC 2.1.2.1). Catalysed by glycine hydroxymethyltransferase: ABFU82_08110, glyA (ABFU82_10705).
(S)-1-Pyrroline-5-carboxylate => L-Proline. L-Proline + NAD+ <=> (S)-1-Pyrroline-5-carboxylate + NADH + H+ (R01248, EC 1.5.1.2). Catalysed by pyrroline-5-carboxylate reductase: proC.
L-Histidinol => L-Histidine. L-Histidinol + 2 NAD+ + H2O <=> L-Histidine + 2 NADH + 2 H+ (R01158, EC 1.1.1.23). Catalysed by histidinol dehydrogenase: hisD.

This pathway is Biosynthesis of amino acids - Nocardioides sp. WV_118_6.
KEGG pathway nocw01230
Class: Pathway map

[Modules complete in this genome]
Valine/isoleucine biosynthesis, pyruvate => valine / 2-oxobutanoate => isoleucine (M00019)
Serine biosynthesis, glycerate-3P => serine (M00020)
Histidine biosynthesis, PRPP => histidine (M00026)
Ornithine biosynthesis, glutamate => ornithine (M00028)
Citrate cycle, first carbon oxidation, oxaloacetate => 2-oxoglutarate (M00010)
Glycolysis, core module involving three-carbon compounds (M00002)
Pentose phosphate pathway, non-oxidative phase, fructose-6P => ribose-5P (M00007)
Proline biosynthesis, glutamate => proline (M00015)
Lysine biosynthesis, succinyl-DAP pathway, aspartate => lysine (M00016)
Isoleucine biosynthesis, threonine => 2-oxobutanoate => isoleucine (M00570)
Leucine biosynthesis, 2-oxoisovalerate => 2-oxoisocaproate (M00432)
Arginine biosynthesis, ornithine => arginine (M00844)
